Transport [c, vm] in Saccharomyces cerevisiae S288C
Subsystem of Model Exported from COBRA Toolbox (hongzhonglu/yeast_GEM_multi_omics_analysis), a genome-scale metabolic model of Saccharomyces cerevisiae S288C. It holds 14 reactions and 1 gene.

reaction | equation | compartment | EC | gene rule | PMID
H2O transport, cytoplasm-vacuolar membrane | H2O (s_0803) ⇌ H2O (s_2976) | cytoplasm | - | - | -
phosphate transport, cytoplasm-vacuolar membrane | phosphate (s_1322) ⇌ phosphate (s_2977) | cytoplasm | - | PHO91 [YNR013C] | -
H+ transport, cytoplasm-vacuolar membrane | H+ (s_0794) ⇌ H+ (s_3164) | cytoplasm | - | - | -
ATP transport, cytoplasm-vacuolar membrane | ATP (s_0434) ⇌ ATP (s_3341) | cytoplasm | - | - | -
ADP transport, cytoplasm-vacuolar membrane | ADP (s_0394) ⇌ ADP (s_3342) | cytoplasm | - | - | -
carbon dioxide transport, cytoplasm-vacuolar membrane | CO2 (s_0456) ⇌ CO2 (s_3165) | cytoplasm | - | - | -
1-phosphatidyl-1D-myo-inositol 3,5-bisphosphate (1-16:0, 2-16:1) transport, vacuolar membrane-cytoplasm | 1-phosphatidyl-1D-myo-inositol 3,5-bisphosphate (1-16:0, 2-16:1) (s_3416) ⇌ 1-phosphatidyl-1D-myo-inositol 3,5-bisphosphate (1-16:0, 2-16:1) (s_3600) | cytoplasm | - | - | -
1-phosphatidyl-1D-myo-inositol 3,5-bisphosphate (1-16:1, 2-16:1) transport, vacuolar membrane-cytoplasm | 1-phosphatidyl-1D-myo-inositol 3,5-bisphosphate (1-16:1, 2-16:1) (s_3417) ⇌ 1-phosphatidyl-1D-myo-inositol 3,5-bisphosphate (1-16:1, 2-16:1) (s_3601) | cytoplasm | - | - | -
1-phosphatidyl-1D-myo-inositol 3,5-bisphosphate (1-18:0, 2-16:1) transport, vacuolar membrane-cytoplasm | 1-phosphatidyl-1D-myo-inositol 3,5-bisphosphate (1-18:0, 2-16:1) (s_3418) ⇌ 1-phosphatidyl-1D-myo-inositol 3,5-bisphosphate (1-18:0, 2-16:1) (s_3602) | cytoplasm | - | - | -
1-phosphatidyl-1D-myo-inositol 3,5-bisphosphate (1-18:1, 2-16:1) transport, vacuolar membrane-cytoplasm | 1-phosphatidyl-1D-myo-inositol 3,5-bisphosphate (1-18:1, 2-16:1) (s_3419) ⇌ 1-phosphatidyl-1D-myo-inositol 3,5-bisphosphate (1-18:1, 2-16:1) (s_3603) | cytoplasm | - | - | -
1-phosphatidyl-1D-myo-inositol 3,5-bisphosphate (1-16:0, 2-18:1) transport, vacuolar membrane-cytoplasm | 1-phosphatidyl-1D-myo-inositol 3,5-bisphosphate (1-16:0, 2-18:1) (s_3420) ⇌ 1-phosphatidyl-1D-myo-inositol 3,5-bisphosphate (1-16:0, 2-18:1) (s_3604) | cytoplasm | - | - | -
1-phosphatidyl-1D-myo-inositol 3,5-bisphosphate (1-16:1, 2-18:1) transport, vacuolar membrane-cytoplasm | 1-phosphatidyl-1D-myo-inositol 3,5-bisphosphate (1-16:1, 2-18:1) (s_3421) ⇌ 1-phosphatidyl-1D-myo-inositol 3,5-bisphosphate (1-16:1, 2-18:1) (s_3605) | cytoplasm | - | - | -
1-phosphatidyl-1D-myo-inositol 3,5-bisphosphate (1-18:0, 2-18:1) transport, vacuolar membrane-cytoplasm | 1-phosphatidyl-1D-myo-inositol 3,5-bisphosphate (1-18:0, 2-18:1) (s_3422) ⇌ 1-phosphatidyl-1D-myo-inositol 3,5-bisphosphate (1-18:0, 2-18:1) (s_3606) | cytoplasm | - | - | -
1-phosphatidyl-1D-myo-inositol 3,5-bisphosphate (1-18:1, 2-18:1) transport, vacuolar membrane-cytoplasm | 1-phosphatidyl-1D-myo-inositol 3,5-bisphosphate (1-18:1, 2-18:1) (s_3423) ⇌ 1-phosphatidyl-1D-myo-inositol 3,5-bisphosphate (1-18:1, 2-18:1) (s_3607) | cytoplasm | - | - | -